Terpenoid backbone biosynthesis in Psychrobacter arcticus 273-4
Subsystem of KBase model GCF_000012305.1, a genome-scale metabolic model of Psychrobacter arcticus 273-4. It holds 12 reactions and 7 genes.
The model file names no subsystems; reactions are grouped by the subsystem or pathway that their identifiers have in BiGG, VMH, KEGG or MetaCyc, so a group may be only a fragment of its pathway.

1. dimethyallyl diphosphate:NADP+ oxidoreductase, EC 1.17.1.2
   NADPH + H+ + 1-Hydroxy-2-methyl-2-butenyl 4-diphosphate => H2O + NADP + DMAPP  (cytosol)
   Genes: PSYC_RS08920

2. Dimethylallyl-diphosphate:isopentenyl-diphosphate, EC 2.5.1.1
   Isopentenyldiphosphate + DMAPP => PPi + H+ + Geranyldiphosphate  (cytosol)
   Genes: PSYC_RS10010

3. Geranyl-diphosphate:isopentenyl-diphosphate geranyltrans-transferase, EC 2.5.1.10
   Isopentenyldiphosphate + Geranyldiphosphate => PPi + H+ + Farnesyldiphosphate  (cytosol)
   Genes: PSYC_RS10010

4. Undecaprenyl diphosphate synthase, EC 2.5.1.31
   8 Isopentenyldiphosphate + Farnesyldiphosphate <=> 8 PPi + 8 H+ + Bactoprenyl diphosphate  (cytosol)
   Genes: PSYC_RS07935

5. (2E,6E)-farnesyl-diphosphate:isopentenyl-diphosphate farnesyltranstransferase (adding 3 isopentenyl units), EC 2.5.1.83
   3 Isopentenyldiphosphate + Farnesyldiphosphate => 3 PPi + 3 H+ + all-trans-Hexaprenyl diphosphate  (cytosol)

6. 1-Deoxy-D-xylulose-5-phosphate isomeroreductase, EC 1.1.1.267
   NADP + 2-C-methyl-D-erythritol4-phosphate <=> NADPH + H+ + 1-deoxy-D-xylulose5-phosphate  (cytosol)
   Genes: PSYC_RS07925

7. 1-hydroxy-2-methyl-2-(E)-butenyl 4-diphosphate reductase (dmpp), EC 1.17.1.2
   NADH + H+ + 1-Hydroxy-2-methyl-2-butenyl 4-diphosphate => H2O + NAD + DMAPP  (cytosol)
   Genes: PSYC_RS08920

8. isopentenyl-diphosphate:NAD+ oxidoreductase, EC 1.17.1.2
   NADH + H+ + 1-Hydroxy-2-methyl-2-butenyl 4-diphosphate => H2O + NAD + Isopentenyldiphosphate  (cytosol)
   Genes: PSYC_RS08920

9. CTP: 2-C-Methyl-D-erythritol 4-phosphate cytidylyltransferase, EC 2.7.7.60
   CTP + 2-C-methyl-D-erythritol4-phosphate <=> PPi + 4--cytidine5-diphospho-2-C-methyl-D-erythritol  (cytosol)
   Genes: PSYC_RS08480

10. ATP:4-(Cytidine 5'-diphospho)-2-C-methyl-D-erythritol 2-phosphotransferase, EC 2.7.1.148
   ATP + 4--cytidine5-diphospho-2-C-methyl-D-erythritol <=> ADP + H+ + 2-phospho-4--cytidine5-diphospho-2-C-methyl-D-erythritol  (cytosol)
   Genes: PSYC_RS00895

11. 2-Phospho-4-(cytidine 5'-diphospho)-2-C-methyl-D-erythritol CMP-lyase (cyclizing), EC 4.6.1.12
   2-phospho-4--cytidine5-diphospho-2-C-methyl-D-erythritol <=> CMP + 2-C-methyl-D-erythritol2-4-cyclodiphosphate  (cytosol)
   Genes: PSYC_RS06455

12. isopentenyl-diphosphate:NAD(P)+ oxidoreductase, EC 1.17.1.2
   NADPH + H+ + 1-Hydroxy-2-methyl-2-butenyl 4-diphosphate => H2O + NADP + Isopentenyldiphosphate  (cytosol)
   Genes: PSYC_RS08920